# Nicotinate and nicotinamide metabolism - Corynebacterium pseudotuberculosis 258
KEGG pathway coe00760
Organism: Corynebacterium pseudotuberculosis 258 (Prokaryotes > Bacteria > Actinomycetota > Corynebacterium)
Projected from a reference pathway through KEGG orthologs, so not all of it need apply to this organism.
Class: Metabolism > Metabolism of cofactors and vitamins

[Reactions]
  Nicotinate D-ribonucleotide <=> Deamino-NAD+. ATP + Nicotinate D-ribonucleotide <=> Diphosphate + Deamino-NAD+ (R03005, EC 2.7.7.18). Catalysed by nicotinate-nucleotide adenylyltransferase: CP258_08055.
  Deamino-NAD+ => NAD+. ATP + Deamino-NAD+ + Ammonia <=> AMP + Diphosphate + NAD+ (R00189, EC 6.3.1.5). Catalysed by NAD+ synthase: nadE (CP258_08675).
  Succinate semialdehyde => Succinate. Succinate semialdehyde + NAD+ + H2O <=> Succinate + NADH + H+ (R00713, EC 1.2.1.16). Catalysed by succinate-semialdehyde dehydrogenase / glutarate-semialdehyde dehydrogenase: CP258_03360, CP258_09995.
  Succinate semialdehyde => Succinate. Succinate semialdehyde + NADP+ + H2O <=> Succinate + NADPH + H+ (R00714, EC 1.2.1.16, 1.2.1.79). Catalysed by succinate-semialdehyde dehydrogenase / glutarate-semialdehyde dehydrogenase: CP258_03360, CP258_09995.
  Nicotinate D-ribonucleotide <=> Nicotinate. Nicotinate D-ribonucleotide + Diphosphate + ADP + Orthophosphate <=> Nicotinate + 5-Phospho-alpha-D-ribose 1-diphosphate + ATP + H2O + H+ (R01724, EC 6.3.4.21). Catalysed by nicotinate phosphoribosyltransferase: CP258_08505.
  Nicotinate D-ribonucleotide => Nicotinate D-ribonucleoside. Nicotinate D-ribonucleotide + H2O <=> Nicotinate D-ribonucleoside + Orthophosphate (R03346, EC 3.1.3.5). Catalysed by 5'-nucleotidase: CP258_07680.
  Nicotinate D-ribonucleoside <=> Nicotinate. Nicotinate D-ribonucleoside + Orthophosphate <=> Nicotinate + alpha-D-Ribose 1-phosphate + H+ (R02295, EC 2.4.2.1). Catalysed by purine-nucleoside phosphorylase: deoD (CP258_00925).
  Deamino-NAD+ => Nicotinate D-ribonucleotide. Deamino-NAD+ + H2O <=> AMP + Nicotinate D-ribonucleotide (R03004, EC 3.6.1.22). Catalysed by NAD+ diphosphatase: CP258_02880.
  Nicotinamide => Nicotinate. Nicotinamide + H2O <=> Nicotinate + Ammonia (R01268, EC 3.5.1.19). Catalysed by nicotinamidase/pyrazinamidase: CP258_08385.
  NAD+ => Nicotinamide D-ribonucleotide. NAD+ + H2O <=> AMP + Nicotinamide D-ribonucleotide (R00103, EC 3.6.1.22). Catalysed by NAD+ diphosphatase: CP258_02880.
  Nicotinamide D-ribonucleotide <=> NAD+. ATP + Nicotinamide D-ribonucleotide <=> Diphosphate + NAD+ (R00137, EC 2.7.7.18). Catalysed by nicotinate-nucleotide adenylyltransferase: CP258_08055.
  NAD+ => NADP+. ATP + NAD+ <=> ADP + NADP+ (R00104, EC 2.7.1.23). Catalysed by NAD+ kinase: CP258_05040.
  Nicotinamide D-ribonucleotide => Nicotinate D-ribonucleotide. Nicotinamide D-ribonucleotide + H2O <=> Nicotinate D-ribonucleotide + Ammonia (R02322, EC 3.5.1.42). Catalysed by nicotinamide-nucleotide amidase: CP258_06530.
  Nicotinamide D-ribonucleotide => Nicotinamide-beta-riboside. Nicotinamide D-ribonucleotide + H2O <=> Nicotinamide-beta-riboside + Orthophosphate (R02323, EC 3.1.3.5). Catalysed by 5'-nucleotidase: CP258_07680.
  Nicotinamide-beta-riboside <=> Nicotinamide. Nicotinamide-beta-riboside + Orthophosphate <=> Nicotinamide + alpha-D-Ribose 1-phosphate (R02294, EC 2.4.2.1). Catalysed by purine-nucleoside phosphorylase: deoD.
